Bile acid synthesis in Homo sapiens (part 3 of 5)
Subsystem of Male whole body metabolic reconstruction, Harvetta. (Digital-Metabolic-Twin-Centre/gpuGEM), a genome-scale metabolic model of Homo sapiens. It holds 835 reactions and 54 genes.

330. Glycocholic acid sulfotransferase
   Phosphoadenosine phosphosulfate + Glycocholic acid → Hydrogen Ion + "Adenosine 3',5'-diphosphate" + Glycocholic acid 3-sulfate  (cytosol)
   Genes: SULT2A1

331. "Aldo-Keto Reductase Family 1, Member C4 (Chlordecone Reductase", EC 1.1.1.50
   Hydrogen Ion + NADH + "7a,12a-Dihydroxy-5b-cholestan-3-one" → NAD + "5-b-Cholestane-3a ,7a ,12a-triol"  (cytosol)
   Genes: AKR1C4

332. "3Alpha, 7Alpha, 12Alpha-Trihydroxy-5Beta-Cholestane:NADP+ Oxidoreductase (B-Specific)"
   NADP + "5-b-Cholestane-3a ,7a ,12a-triol" ⇌ Hydrogen Ion + NADPH + "7a,12a-Dihydroxy-5b-cholestan-3-one"  (cytosol)
   Genes: AKR1C4

333. Alcohol Dehydrogenase Bile Acid Biosynthesis
   NAD + "3 alpha,7 alpha,26-Trihydroxy-5beta-cholestane" ⇌ Hydrogen Ion + NADH + "3a,7a-Dihydroxy-5b-cholestan-26-al"  (cytosol)
   Genes: (ADH1A and ADH1B and ADH1C) or ADH6 or ADH7 or ADH5 or ADH4

334. RE1807C
   Water + NADP + "3a,7a-Dihydroxy-5b-cholestan-26-al" ⇌ 2 Hydrogen Ion + NADPH + "3a,7a-Dihydroxycoprostanic acid"  (cytosol)

335. Palmitoyl Coenzyme A Hydrolase
   Water + Propionyl-CoA ⇌ Hydrogen Ion + Coenzyme A + Propionic acid  (cytosol)
   Genes: ACOT6 or ACOT1 or BAAT

336. Glycodeoxycholate Amidohydrolase, EC 3.5.1.24
   Hydrogen Ion + Glycine + Deoxycholic acid ⇌ Water + Deoxycholic acid glycine conjugate  (cytosol)

337. Glycodeoxycholic acid sulfotransferase
   Phosphoadenosine phosphosulfate + Deoxycholic acid glycine conjugate → Hydrogen Ion + "Adenosine 3',5'-diphosphate" + Glycodeoxycholic acid 3-sulfate  (cytosol)
   Genes: SULT2A1

338. 3-dehydrocholic acid formation
   Oxygen + Hydrogen Ion + NADPH + Cholic acid → 2 Water + NADP + "3-Dehydrocholic acid; 3oxo-7alpha,12alpha-Dihydroxy-5beta-cholan-24-oic acid"  (cytosol)
   Genes: CYP3A4

339. 3-dehydro-chenodehydroxycholic acid formation
   Oxygen + Hydrogen Ion + NADPH + Chenodeoxycholic acid → 2 Water + NADP + 3-Dehydrochenodeoxychollyc acid; 7oxo-3alpha-hydroxy-5beta-cholan-24-oic acid  (cytosol)
   Genes: CYP3A4

340. 3-dehydro-deoxycholic acid formation
   Oxygen + Hydrogen Ion + NADPH + Deoxycholic acid → 2 Water + NADP + 3-dehydro-Deoxycholate  (cytosol)
   Genes: CYP3A4

341. Chenodeoxycholic acid 6alpha-hydroxylase
   Oxygen + Hydrogen Ion + NADPH + Chenodeoxycholic acid → Water + NADP + Hyocholic acid  (cytosol)
   Genes: CYP3A4

342. UDP-Glucuronosyltransferase (UGT) cytosolic (hyocholic acid)
   Uridine diphosphate glucuronic acid + Hyocholic acid → Uridine 5'-diphosphate + "Hyocholic acid-24glucuronide, HCA-24G"  (cytosol)
   Genes: UGT2B7 or UGT2A1 or UGT2A3

343. UDP-Glucuronosyltransferase (UGT) cytosolic (hyocholic acid)
   Uridine diphosphate glucuronic acid + Hyocholic acid → Uridine 5'-diphosphate + "Hyocholic acid-6glucuronide, HCA-6G"  (cytosol)
   Genes: UGT2B4 or UGT2B7

344. 3-dehydro-lithocholic acid formation
   Oxygen + Hydrogen Ion + NADPH + Lithocholic acid → 2 Water + NADP + 3-dehydro-Lithocholate  (cytosol)
   Genes: CYP3A4

345. Lithocholic acid 1beta-hydroxylase, EC 1.14.13.97
   Oxygen + 2 Hydrogen Ion + NADPH + Lithocholic acid → Water + NADP + Hyodesoxycholic Acid  (cytosol)
   Genes: CYP3A4

346. UDP-Glucuronosyltransferase (UGT) cytosolic (hyodeoxycholic acid)
   Uridine diphosphate glucuronic acid + Hyodesoxycholic Acid → Hydrogen Ion + Uridine 5'-diphosphate + "Hyodeoxycholic acid-6glucuronide, HDCA-6G"  (cytosol)
   Genes: UGT2B7

347. 24-Hydroxycholesterol 7Alpha-Hydroxylase, EC 1.14.13.99
   Oxygen + Hydrogen Ion + NADPH + 24-Hydroxycholesterol → Water + NADP + "(24S)-7Alpha,24-Dihydroxycholesterol"  (cytosol)

348. RE1828C
   Oxygen + Hydrogen Ion + NADPH + 3Beta-Hydroxy-5-Cholestene-27-Oate → Water + NADP + "3Beta,7Alpha-Dihydroxy-5-Cholestenoate"  (cytosol)

349. RE1829C
   NADP + "3Beta,7Alpha-Dihydroxy-5-Cholestenoate" ⇌ Hydrogen Ion + NADPH + 7Alpha-Hydroxy-3-Oxo-4-Cholestenoic Acid Anion  (cytosol)

350. RE1803C, EC 1.14.13.17
   Oxygen + Hydrogen Ion + NADPH + 27-Hydroxycholesterol → Water + NADP + "7-a,27-Dihydroxycholesterol"  (cytosol)

351. "Cholest-5-Ene-3Beta, 7Alpha-Diol 3Beta-Dehydrogenase", EC 1.1.1.181
   NAD + "7-a,27-Dihydroxycholesterol" → Hydrogen Ion + NADH + "7Alpha,26-Dihydroxycholest-4-En-3-One"  (cytosol)
   Genes: HSD3B7

352. RE2632C, EC 2.1.1.13
   2 Oxygen + Hydrogen Ion + 2 NADPH + "7-a,27-Dihydroxycholesterol" → 3 Water + 2 NADP + "3Beta,7Alpha-Dihydroxy-5-Cholestenoate"  (cytosol)
   Genes: CYP27A1

353. RE1827C, EC 5.3.3.1
   NADP + 27-Hydroxycholesterol ⇌ Hydrogen Ion + NADPH + 3Beta-Hydroxy-5-Cholestenal  (cytosol)
   Genes: CYP27A1

354. RE1830C, EC 1.14.13.67
   Water + NADP + 3Beta-Hydroxy-5-Cholestenal ⇌ 2 Hydrogen Ion + NADPH + 3Beta-Hydroxy-5-Cholestene-27-Oate  (cytosol)
   Genes: CYP27A1

355. UDP-Glucuronosyltransferase (UGT) cytosolic (hyodeoxycholic acid)
   Uridine diphosphate glucuronic acid + Hyodesoxycholic Acid → Hydrogen Ion + Uridine 5'-diphosphate + "Hyodeoxycholic acid-24glucuronide, HDCA-24G"  (cytosol)
   Genes: UGT1A3

356. Glycine N-Choloyltransferase
   Glycine + Chenodeoxycholoyl-CoA ⇌ Coenzyme A + Chenodeoxycholic acid glycine conjugate  (cytosol)
   Genes: BAAT

357. Glycochenodeoxycholic acid sulfotransferase
   Phosphoadenosine phosphosulfate + Chenodeoxycholic acid glycine conjugate → Hydrogen Ion + "Adenosine 3',5'-diphosphate" + Glycochenodeoxycholic acid 3-sulfate  (cytosol)
   Genes: SULT2A1

358. RE1804M
   NAD + "3 alpha,7 alpha,26-Trihydroxy-5beta-cholestane" ⇌ Hydrogen Ion + NADH + "3a,7a-Dihydroxy-5b-cholestan-26-al"  (mitochondrion)
   Genes: CYP27A1

359. RE1807M
   Water + NADP + "3a,7a-Dihydroxy-5b-cholestan-26-al" ⇌ 2 Hydrogen Ion + NADPH + "3a,7a-Dihydroxycoprostanic acid"  (mitochondrion)
   Genes: CYP27A1

360. RE2626M
   Water + NADP + "3a,7a,12a-Trihydroxy-5b-cholestan-26-al" ⇌ 2 Hydrogen Ion + NADPH + "3a,7a,12a-Trihydroxy-5b-cholestanoic acid"  (mitochondrion)
   Genes: CYP27A1

361. Aldehyde Dehydrogenase (NAD+)
   2 Hydrogen Ion + NADH + "3a,7a,12a-Trihydroxy-5b-cholestanoic acid" → Water + NAD + "3a,7a,12a-Trihydroxy-5b-cholestan-26-al"  (mitochondrion)
   Genes: ALDH2 or ALDH1B1 or ALDH7A1

362. Cytochrome P450 27, EC 1.14.13.15
   Oxygen + Hydrogen Ion + NADPH + Cholesterol → Water + NADP + 27-Hydroxycholesterol  (mitochondrion)
   Genes: CYP27A1

363. RE1827M, EC 5.3.3.1
   NADP + 27-Hydroxycholesterol ⇌ Hydrogen Ion + NADPH + 3Beta-Hydroxy-5-Cholestenal  (mitochondrion)
   Genes: CYP27A1

364. RE1830M
   Water + NADP + 3Beta-Hydroxy-5-Cholestenal ⇌ 2 Hydrogen Ion + NADPH + 3Beta-Hydroxy-5-Cholestene-27-Oate  (mitochondrion)
   Genes: CYP27A1

365. RE1828M
   Oxygen + Hydrogen Ion + NADPH + 3Beta-Hydroxy-5-Cholestene-27-Oate → Water + NADP + "3Beta,7Alpha-Dihydroxy-5-Cholestenoate"  (mitochondrion)

366. RE1829M, EC 1.14.13.67
   NADP + "3Beta,7Alpha-Dihydroxy-5-Cholestenoate" ⇌ Hydrogen Ion + NADPH + 7Alpha-Hydroxy-3-Oxo-4-Cholestenoic Acid Anion  (mitochondrion)

367. RE2632M, EC 1.11.1.7
   2 Oxygen + Hydrogen Ion + 2 NADPH + "7-a,27-Dihydroxycholesterol" → 3 Water + 2 NADP + "3Beta,7Alpha-Dihydroxy-5-Cholestenoate"  (mitochondrion)
   Genes: CYP27A1

368. HMR_1798, EC 1.14.13.-
   Oxygen + Hydrogen Ion + NADPH + 27-Hydroxycholesterol → Water + NADP + "7-a,27-Dihydroxycholesterol"  (mitochondrion)
   Genes: CYP2E1 or CYP27A1

369. Palmitoyl Coenzyme A Hydrolase
   Water + Choloyl-CoA → Hydrogen Ion + Coenzyme A + Cholic acid  (cytosol)
   Genes: ACOT6 or ACOT1 or BAAT or ACOT8

370. RE2112C
   Water + NADP + Cholic acid → Oxygen + Hydrogen Ion + NADPH + Deoxycholic acid  (cytosol)

371. UDP-Glucuronosyltransferase (UGT) cytosolic (deoxycholic acid)
   Uridine diphosphate glucuronic acid + Deoxycholic acid → Uridine 5'-diphosphate + "Deoxycholic acid-24glucuronide, CDA-24G"  (cytosol)
   Genes: UGT2B7 or UGT2A1

372. UDP-Glucuronosyltransferase (UGT) cytosolic (deoxycholic acid)
   Uridine diphosphate glucuronic acid + Deoxycholic acid → Uridine 5'-diphosphate + Deoxycholic acid 3-glucuronide  (cytosol)
   Genes: UGT2B7 or UGT2A1

373. Deoxycholic acid sulfotransferase
   Phosphoadenosine phosphosulfate + Deoxycholic acid → Hydrogen Ion + "Adenosine 3',5'-diphosphate" + Deoxycholic acid 3-sulfate  (cytosol)
   Genes: SULT2A1

374. UDP-Glucuronosyltransferase (UGT) cytosolic (cholic acid)
   Cholic acid + Uridine diphosphate glucuronic acid → Uridine 5'-diphosphate + "Cholic acid-24glucuronide, CA-24G"  (cytosol)
   Genes: UGT2A1

375. Cholic acid sulfotransferase
   Phosphoadenosine phosphosulfate + Cholic acid → Hydrogen Ion + "Adenosine 3',5'-diphosphate" + Cholic acid 3-sulfate  (cytosol)
   Genes: SULT2A1

376. Palmitoyl Coenzyme A Hydrolase, EC 3.1.2.27
   Water + Chenodeoxycholoyl-CoA → Hydrogen Ion + Coenzyme A + Chenodeoxycholic acid  (cytosol)
   Genes: ACOT6 or ACOT1 or BAAT

377. UDP-Glucuronosyltransferase (UGT) cytosolic (chenodeoxycholic acid)
   Uridine diphosphate glucuronic acid + Chenodeoxycholic acid → Uridine 5'-diphosphate + "Chenodeoxycholic acid-24glucuronide, CDCA-24G"  (cytosol)
   Genes: UGT1A3 or UGT2A1 or UGT2A3

378. UDP-Glucuronosyltransferase (UGT) cytosolic (chenodeoxycholic acid)
   Uridine diphosphate glucuronic acid + Chenodeoxycholic acid → Uridine 5'-diphosphate + "Chenodeoxycholic acid-3glucuronide, CDCA-3G"  (cytosol)
   Genes: UGT2B7 or UGT2A1 or UGT2A3

379. RE2112R
   Water + NADP + Cholic acid → Oxygen + Hydrogen Ion + NADPH + Deoxycholic acid  (endoplasmic reticulum)
   Genes: CYP7A1

380. UDP-Glucuronosyltransferase (UGT) ER (deoxycholic acid)
   Uridine diphosphate glucuronic acid + Deoxycholic acid → Uridine 5'-diphosphate + "Deoxycholic acid-24glucuronide, CDA-24G"  (endoplasmic reticulum)
   Genes: UGT2B7 or UGT2A1

381. UDP-Glucuronosyltransferase (UGT) ER (deoxycholic acid)
   Uridine diphosphate glucuronic acid + Deoxycholic acid → Uridine 5'-diphosphate + Deoxycholic acid 3-glucuronide  (endoplasmic reticulum)
   Genes: UGT2B7 or UGT2A1

382. Cholesterol 25-Hydroxylase
   Oxygen + Hydrogen Ion + NADPH + Cholesterol → Water + NADP + 25-Hydroxycholesterol  (endoplasmic reticulum)
   Genes: CH25H

383. "Cholest-5-Ene-3Beta, 7Alpha-Diol:NAD+ 3-Oxidoreductase Bile Acid Biosynthesis"
   NADP + 25-Hydroxycholesterol ⇌ Hydrogen Ion + NADPH + 7a-Hydroxy-cholestene-3-one  (endoplasmic reticulum)
   Genes: HSD3B7

384. Oxysterol 7-Alpha-Hydroxylase, EC 1.14.13.99
   Oxygen + Hydrogen Ion + NADPH + 24-Hydroxycholesterol → Water + NADP + "(24S)-7Alpha,24-Dihydroxycholesterol"  (endoplasmic reticulum)
   Genes: CYP39A1

385. "Cytochrome P450, Family 46, Subfamily A, Polypeptide 1", EC 1.14.13.98
   Oxygen + Hydrogen Ion + NADPH + Cholesterol → Water + NADP + 24-Hydroxycholesterol  (endoplasmic reticulum)
   Genes: CYP46A1

386. UDP-Glucuronosyltransferase (UGT) ((24S)-24-Hydroxycholesterol)
   24-Hydroxycholesterol + Uridine diphosphate glucuronic acid → Uridine 5'-diphosphate + (24S)-24-Hydroxycholesterol-24glucuronide  (endoplasmic reticulum)
   Genes: UGT2B7

387. Oxysterol 7Alpha-Hydroxylase, EC 1.14.13.17
   Oxygen + Hydrogen Ion + NADPH + 27-Hydroxycholesterol → Water + NADP + "7-a,27-Dihydroxycholesterol"  (endoplasmic reticulum)
   Genes: CYP7B1

388. RE2814R
   NAD + 27-Hydroxycholesterol ⇌ Hydrogen Ion + NADH + 7a-Hydroxy-cholestene-3-one  (endoplasmic reticulum)

389. RE2636R
   Oxygen + Hydrogen Ion + NADPH + Lithocholic acid → Water + NADP + Deoxycholic acid  (endoplasmic reticulum)
   Genes: CYP8B1

390. Oxysterol 7Alpha-Hydroxylase, EC 1.14.13.100
   Oxygen + Hydrogen Ion + NADPH + 25-Hydroxycholesterol → Water + NADP + "7-a,25-Dihydroxycholesterol"  (endoplasmic reticulum)
   Genes: CYP7B1

391. HMR_1778, EC 1.14.13.15
   Hydrogen Ion + NADH + "7Alpha,25-Dihydroxycholest-4-En-3-One" ⇌ NAD + "7-a,25-Dihydroxycholesterol"  (endoplasmic reticulum)

392. "Transport of Bile Acid, Tauroursodeoxycholate, Active Transport"
   Water [cytosol] + Adenosine triphosphate [cytosol] + Tauroursodeoxycholate [cytosol] → Hydrogen Ion [cytosol] + ADP [cytosol] + Phosphate [cytosol] + Tauroursodeoxycholate [extracellular space]
   Genes: ABCB11 or ABCC3 or ABCC11

393. Transport of tauroursodeoxycholic acid via BBB
   Tauroursodeoxycholate [cytosol] ⇌ Tauroursodeoxycholate [extracellular space]

394. "Transport of Bile Acid, Glycoursodeoxycholate, Active Transport"
   Water [cytosol] + Adenosine triphosphate [cytosol] + Glycoursodeoxycholic acid [cytosol] → Hydrogen Ion [cytosol] + ADP [cytosol] + Phosphate [cytosol] + Glycoursodeoxycholic acid [extracellular space]
   Genes: ABCB11 or ABCC3 or ABCC11

395. Transport of glycoursodeoxycholic acid via BBB
   Glycoursodeoxycholic acid [cytosol] ⇌ Glycoursodeoxycholic acid [extracellular space]

396. UDP-Glucuronosyltransferase (UGT) (cholic acid)
   Uridine diphosphate glucuronic acid + Cholic acid → Uridine 5'-diphosphate + "Cholic acid-24glucuronide, CA-24G"  (endoplasmic reticulum)
   Genes: UGT2A1

397. UDP-Glucuronosyltransferase (UGT) (chenodeoxycholic acid)
   Uridine diphosphate glucuronic acid + Chenodeoxycholic acid → Uridine 5'-diphosphate + "Chenodeoxycholic acid-24glucuronide, CDCA-24G"  (endoplasmic reticulum)
   Genes: UGT1A3 or UGT2A1 or UGT2A3

398. UDP-Glucuronosyltransferase (UGT) ER (chenodeoxycholic acid)
   Uridine diphosphate glucuronic acid + Chenodeoxycholic acid → Uridine 5'-diphosphate + "Chenodeoxycholic acid-3glucuronide, CDCA-3G"  (endoplasmic reticulum)
   Genes: UGT2B7 or UGT2A1 or UGT2A3

399. Glycoursodeoxycholic acid sulfotransferase
   Phosphoadenosine phosphosulfate + Glycoursodeoxycholic acid → Hydrogen Ion + "Adenosine 3',5'-diphosphate" + Glycoursodeoxycholic acid 3-sulfate  (cytosol)
   Genes: SULT2A1

400. UDP-Glucuronosyltransferase (UGT) (hyocholic acid)
   Uridine diphosphate glucuronic acid + Hyocholic acid → Uridine 5'-diphosphate + "Hyocholic acid-24glucuronide, HCA-24G"  (endoplasmic reticulum)
   Genes: UGT2B7 or UGT2A1 or UGT2A3

401. UDP-Glucuronosyltransferase (UGT) ER (hyocholic acid)
   Uridine diphosphate glucuronic acid + Hyocholic acid → Uridine 5'-diphosphate + "Hyocholic acid-6glucuronide, HCA-6G"  (endoplasmic reticulum)
   Genes: UGT2B4 or UGT2B7

402. Taurocholic acid sulfotransferase
   Phosphoadenosine phosphosulfate + Taurocholic acid → Hydrogen Ion + "Adenosine 3',5'-diphosphate" + Taurocholic acid 3-sulfate  (cytosol)
   Genes: SULT2A1

403. Taurodeoxycholic acid sulfotransferase
   Phosphoadenosine phosphosulfate + Taurodeoxycholic acid → Hydrogen Ion + "Adenosine 3',5'-diphosphate" + Taurodeoxycholic acid 3-sulfate  (cytosol)
   Genes: SULT2A1

404. Tauroursodeoxycholic acid sulfotransferase
   Phosphoadenosine phosphosulfate + Tauroursodeoxycholate → Hydrogen Ion + "Adenosine 3',5'-diphosphate" + Tauroursodeoxycholic acid 3-sulfate  (cytosol)
   Genes: SULT2A1

405. Ursodeoxycholic acid sulfotransferase
   Phosphoadenosine phosphosulfate + Ursodeoxycholic acid → Hydrogen Ion + "Adenosine 3',5'-diphosphate" + Ursodeoxycholic acid 3-sulfate  (cytosol)
   Genes: SULT2A1

406. Very-Long-Chain-Fatty-Acid Coenzyme A Ligase, EC 6.2.1.7
   Coenzyme A + Adenosine triphosphate + "3a,7a,12a-Trihydroxy-5b-cholestanoic acid" → "(25R)-3alpha,7alpha,12alpha-Trihydroxy-5beta-cholestan-26-oyl-CoA" + Adenosine monophosphate + Pyrophosphate  (compartment x)
   Genes: SLC27A2

407. Xanthosine-5-Phosphate:Ammonia Ligase (AMP-Forming), EC 6.3.4.1
   Ammonia + Adenosine triphosphate + Xanthylic acid → 2 Hydrogen Ion + Adenosine monophosphate + Pyrophosphate + Guanosine monophosphate  (cytosol)
   Genes: GMPS

408. "Aldo-Keto Reductase Family 1, Member C4 (Chlordecone Reductase", EC 1.1.1.50
   Hydrogen Ion + NADH + "7a,12a-Dihydroxy-5b-cholestan-3-one" → NAD + "5-b-Cholestane-3a ,7a ,12a-triol"  (cytosol)
   Genes: AKR1C4

409. "5Beta-Cholestane-3Alpha, 7Alpha, 12Alpha-Triol, NADPH:Oxygen Oxidoreductase (26-Hydroxylating) Bile Acid Biosynthesis"
   Oxygen + Hydrogen Ion + NADPH + "5-b-Cholestane-3a ,7a ,12a-triol" → Water + NADP + 27-Deoxy-5b-cyprinol  (cytosol)
   Genes: CYP27A1

410. RE2625C
   NAD + 27-Deoxy-5b-cyprinol ⇌ Hydrogen Ion + NADH + "3a,7a,12a-Trihydroxy-5b-cholestan-26-al"  (cytosol)

411. RE2626C
   Water + NADP + "3a,7a,12a-Trihydroxy-5b-cholestan-26-al" ⇌ 2 Hydrogen Ion + NADPH + "3a,7a,12a-Trihydroxy-5b-cholestanoic acid"  (cytosol)

412. "Aldo-Keto Reductase Family 1, Member D1 (Delta 4-3-Ketosteroid-5-Beta-Reductase)", EC 1.3.99.6
   Hydrogen Ion + NADPH + "7a,12a-Dihydroxy-cholestene-3-one" → NADP + "7a,12a-Dihydroxy-5b-cholestan-3-one"  (cytosol)
   Genes: AKR1D1

413. "3Alpha, 7Alpha, 12Alpha-Trihydroxy-5Beta-Cholestane:NADP+ Oxidoreductase (B-Specific)"
   NADP + "5-b-Cholestane-3a ,7a ,12a-triol" ⇌ Hydrogen Ion + NADPH + "7a,12a-Dihydroxy-5b-cholestan-3-one"  (cytosol)
   Genes: AKR1C4

414. Formation of 7-Ketolithocholate
   Oxygen + Hydrogen Ion + NADPH + Chenodeoxycholic acid → 2 Water + NADP + 7-Ketolithocholate  (cytosol)

415. Formation of Ursodeoxycholate
   Hydrogen Ion + NADPH + 7-Ketolithocholate → NADP + Ursodeoxycholic acid  (cytosol)

416. Delta4-3-Oxosteroid 5Beta-Reductase, EC 1.3.1.3
   Hydrogen Ion + NADPH + "7Alpha,26-Dihydroxycholest-4-En-3-One" → NADP + "7Alpha,26-Dihydroxy-5Beta-Cholestan-3-One"  (cytosol)
   Genes: AKR1D1

417. 3Alpha-Hydroxysteroid 3-Dehydrogenase (Si-Specific), EC 1.1.1.50
   Hydrogen Ion + NADPH + "7Alpha,26-Dihydroxy-5Beta-Cholestan-3-One" → NADP + "3 alpha,7 alpha,26-Trihydroxy-5beta-cholestane"  (cytosol)
   Genes: AKR1C4

418. Palmitoyl Coenzyme A Hydrolase
   Water + Propionyl-CoA ⇌ Hydrogen Ion + Coenzyme A + Propionic acid  (cytosol)
   Genes: ACOT6 or ACOT1 or BAAT

419. Chenodeoxycholic acid 6alpha-hydroxylase
   Oxygen + Hydrogen Ion + NADPH + Chenodeoxycholic acid → Water + NADP + Hyocholic acid  (cytosol)
   Genes: CYP3A4

420. Cholate Coenzyme A Ligase, EC 6.2.1.7
   Adenosine triphosphate + Coenzyme A + "3a,7a,12a-Trihydroxy-5b-cholestanoic acid" → Adenosine monophosphate + Pyrophosphate + "(25R)-3alpha,7alpha,12alpha-Trihydroxy-5beta-cholestan-26-oyl-CoA"  (cytosol)
   Genes: SLC27A5 or SLC27A2

421. " (24R, 25R)-3Alpha, 7Alpha, 12Alpha, 24-Tetrahydroxy-5Beta-Cholestanoyl- Coenzyme A Hydro-Lyase Bile Acid Biosynthesis"
   Water + "3a,7a,12a-Trihydroxy-5b-cholest-24-enoyl-CoA" → "3a,7a,12a,24-Tetrahydroxy-5b-cholestanoyl-CoA"  (compartment x)
   Genes: HSD17B4

422. Hydroxysteroid (17-Beta) Dehydrogenase 4 Bile Acid Biosynthesis
   NAD + "3a,7a,12a,24-Tetrahydroxy-5b-cholestanoyl-CoA" → Hydrogen Ion + NADH + "3a,7a,12a-Trihydroxy-5b-24-oxocholestanoyl-CoA"  (compartment x)
   Genes: HSD17B4

423. Peroxisomal Thiolase 2, EC 2.3.1.176
   Coenzyme A + "3a,7a,12a-Trihydroxy-5b-24-oxocholestanoyl-CoA" → Choloyl-CoA + Propionyl-CoA  (compartment x)
   Genes: SCP2

424. Propanoyl Coenzyme A:Acetyl Coenzyme A C-Acyltransferase Bile Acid Biosynthesis
   4 Hydrogen Ion + Chenodeoxycholoyl-CoA + Propionyl-CoA → Coenzyme A + Water + "3a,7a-Dihydroxy-5b-cholestanoyl-CoA"  (compartment x)
   Genes: (ACAA2 and HADHB) or (HADHB and ACAA1)

425. Propionyl Coenzyme A C2-Trimethyltridecanoyltransferase, EC 2.3.1.154
   Coenzyme A + Oxygen + "3a,7a-Dihydroxy-5b-cholestanoyl-CoA" → Water + Chenodeoxycholoyl-CoA + Propionyl-CoA  (compartment x)
   Genes: SCP2

426. 3Alpha-Hydroxysteroid 3-Dehydrogenase (Si-Specific)
   2 NADP + "3a,7a-Dihydroxy-5b-cholestane" ⇌ 2 Hydrogen Ion + 2 NADPH + 7a-Hydroxy-cholestene-3-one  (mitochondrion)

427. "5-Beta-Cholestane-3-Alpha, 7-Alpha, 12-Alpha-Triol 27-Hydroxylase", EC 1.14.13.15
   Oxygen + Hydrogen Ion + NADPH + "5-b-Cholestane-3a ,7a ,12a-triol" → Water + NADP + 27-Deoxy-5b-cyprinol  (mitochondrion)
   Genes: CYP27A1

428. "5-Beta-Cholestane-3-Alpha, 7-Alpha, 12-Alpha-Triol 27-Hydroxylase"
   NADP + 27-Deoxy-5b-cyprinol → Hydrogen Ion + NADPH + "3Alpha,7Alpha,12Alpha-Trihydroxy-5Beta-Cholestan-26-Al"  (mitochondrion)
   Genes: CYP27A1

429. "5-Beta-Cytochrome P450, Family 27, Subfamily A, Polypeptide 1", EC 1.14.13.15
   Oxygen + Hydrogen Ion + NADPH + "3a,7a-Dihydroxy-5b-cholestane" → Water + NADP + "3 alpha,7 alpha,26-Trihydroxy-5beta-cholestane"  (mitochondrion)
   Genes: CYP27A1

430. "5-Beta-Cytochrome P450, Family 27, Subfamily A, Polypeptide 1"
   Oxygen + Hydrogen Ion + NADPH + "3 alpha,7 alpha,26-Trihydroxy-5beta-cholestane" → 2 Water + NADP + "3a,7a-Dihydroxy-5b-cholestan-26-al"  (mitochondrion)
   Genes: CYP27A1

431. Cytochrome P450 27, EC 1.14.13.15
   Oxygen + NADPH + "3a,7a-Dihydroxy-5b-cholestan-26-al" → Water + NADP + "3a,7a-Dihydroxycoprostanic acid"  (mitochondrion)
   Genes: CYP27A1

432. RE1807M
   Water + NADP + "3a,7a-Dihydroxy-5b-cholestan-26-al" ⇌ 2 Hydrogen Ion + NADPH + "3a,7a-Dihydroxycoprostanic acid"  (mitochondrion)
   Genes: CYP27A1

433. Cytochrome P450 27, EC 1.14.13.15
   Oxygen + Hydrogen Ion + NADPH + Cholesterol → Water + NADP + 27-Hydroxycholesterol  (mitochondrion)
   Genes: CYP27A1

434. RE2814M
   NAD + 27-Hydroxycholesterol ⇌ Hydrogen Ion + NADH + 7a-Hydroxy-cholestene-3-one  (mitochondrion)

435. RE1804M
   NAD + "3 alpha,7 alpha,26-Trihydroxy-5beta-cholestane" ⇌ Hydrogen Ion + NADH + "3a,7a-Dihydroxy-5b-cholestan-26-al"  (mitochondrion)
   Genes: CYP27A1

436. "5-Beta-Cholestane-3-Alpha, 7-Alpha, 12-Alpha-Triol 27-Hydroxylase", EC 1.14.13.15
   Oxygen + NADPH + "3Alpha,7Alpha,12Alpha-Trihydroxy-5Beta-Cholestan-26-Al" → Water + NADP + "3a,7a,12a-Trihydroxy-5b-cholestanoic acid"  (mitochondrion)
   Genes: CYP27A1

437. Palmitoyl Coenzyme A Hydrolase
   Water + Choloyl-CoA → Hydrogen Ion + Coenzyme A + Cholic acid  (cytosol)
   Genes: ACOT6 or ACOT1 or BAAT or ACOT8

438. Propionyl Coenzyme A C2-Trimethyltridecanoyltransferase
   Oxygen + Coenzyme A + "3a,7a-Dihydroxy-5b-cholestanoyl-CoA" → Water + Propionyl-CoA + Chenodeoxycholoyl-CoA  (cytosol)

439. RE2814R
   NAD + 27-Hydroxycholesterol ⇌ Hydrogen Ion + NADH + 7a-Hydroxy-cholestene-3-one  (endoplasmic reticulum)

440. Oxysterol 7-Alpha-Hydroxylase, EC 1.14.13.99
   Oxygen + Hydrogen Ion + NADPH + 24-Hydroxycholesterol → Water + NADP + "(24S)-7Alpha,24-Dihydroxycholesterol"  (endoplasmic reticulum)
   Genes: CYP39A1

441. "Cytochrome P450, Family 46, Subfamily A, Polypeptide 1", EC 1.14.13.98
   Oxygen + Hydrogen Ion + NADPH + Cholesterol → Water + NADP + 24-Hydroxycholesterol  (endoplasmic reticulum)
   Genes: CYP46A1

442. Oxysterol 7Alpha-Hydroxylase, EC 1.14.13.17
   Oxygen + Hydrogen Ion + NADPH + 27-Hydroxycholesterol → Water + NADP + "7-a,27-Dihydroxycholesterol"  (endoplasmic reticulum)
   Genes: CYP7B1

443. Sterol 12-Alpha-Hydroxylase (NADH)
   Oxygen + Hydrogen Ion + NADH + 7a-Hydroxy-cholestene-3-one → Water + NAD + "7a,12a-Dihydroxy-cholestene-3-one"  (endoplasmic reticulum)
   Genes: CYP8B1

444. "Transport of Bile Acid, Tauroursodeoxycholate, Active Transport"
   Water [cytosol] + Adenosine triphosphate [cytosol] + Tauroursodeoxycholate [cytosol] → Hydrogen Ion [cytosol] + ADP [cytosol] + Phosphate [cytosol] + Tauroursodeoxycholate [extracellular space]
   Genes: ABCB11 or ABCC3 or ABCC11

445. "Transport of Bile Acid, Glycoursodeoxycholate, Active Transport"
   Water [cytosol] + Adenosine triphosphate [cytosol] + Glycoursodeoxycholic acid [cytosol] → Hydrogen Ion [cytosol] + ADP [cytosol] + Phosphate [cytosol] + Glycoursodeoxycholic acid [extracellular space]
   Genes: ABCB11 or ABCC3 or ABCC11

446. Propanoyl Coenzyme A C-Acyltransferase, EC 2.3.1.176, 2.3.1.16
   Coenzyme A + "3a,7a,12a-Trihydroxy-5b-24-oxocholestanoyl-CoA" → Propionyl-CoA + Choloyl-CoA  (mitochondrion)
   Genes: ACAA1 or SCP2 or MYO5B

447. "Cholest-5-Ene-3Beta, 7Alpha-Diol 3Beta-Dehydrogenase", EC 1.1.1.181
   NAD + "7-a,27-Dihydroxycholesterol" → Hydrogen Ion + NADH + "7Alpha,26-Dihydroxycholest-4-En-3-One"  (cytosol)
   Genes: HSD3B7

448. Hydroxysteroid (17-Beta) Dehydrogenase 4
   Hydrogen Ion + Oxygen + "3a,7a,12a-Trihydroxy-5b-cholest-24-enoyl-CoA" + NADPH → Water + NADP + "3a,7a,12a-Trihydroxy-5b-24-oxocholestanoyl-CoA"  (compartment x)
   Genes: HSD17B4

449. Peroxisomal Thiolase 2, EC 2.3.1.176
   Coenzyme A + "3a,7a,12a-Trihydroxy-5b-24-oxocholestanoyl-CoA" → Choloyl-CoA + Propionyl-CoA  (compartment x)
   Genes: SCP2

450. Bile Acid Coenzyme A: Amino Acid N-Acyltransferase, EC 2.3.1.65
   Choloyl-CoA + Taurine → Coenzyme A + Taurocholic acid  (compartment x)
   Genes: BAAT

451. Propanoyl Coenzyme A:Acetyl Coenzyme A C-Acyltransferase Bile Acid Biosynthesis
   4 Hydrogen Ion + Chenodeoxycholoyl-CoA + Propionyl-CoA → Coenzyme A + Water + "3a,7a-Dihydroxy-5b-cholestanoyl-CoA"  (compartment x)
   Genes: (ACAA2 and HADHB) or (HADHB and ACAA1)

452. Propionyl Coenzyme A C2-Trimethyltridecanoyltransferase, EC 2.3.1.154
   Coenzyme A + Oxygen + "3a,7a-Dihydroxy-5b-cholestanoyl-CoA" → Water + Chenodeoxycholoyl-CoA + Propionyl-CoA  (compartment x)
   Genes: SCP2

453. Cytochrome P450 27, EC 1.14.13.15
   Oxygen + Hydrogen Ion + NADPH + Cholesterol → Water + NADP + 27-Hydroxycholesterol  (mitochondrion)
   Genes: CYP27A1

454. Very-Long-Chain-Fatty-Acid Coenzyme A Ligase, EC 6.2.1.7
   Coenzyme A + Adenosine triphosphate + "3a,7a,12a-Trihydroxy-5b-cholestanoic acid" → "(25R)-3alpha,7alpha,12alpha-Trihydroxy-5beta-cholestan-26-oyl-CoA" + Adenosine monophosphate + Pyrophosphate  (compartment x)
   Genes: SLC27A2

455. Xanthosine-5-Phosphate:Ammonia Ligase (AMP-Forming), EC 6.3.4.1
   Ammonia + Adenosine triphosphate + Xanthylic acid → 2 Hydrogen Ion + Adenosine monophosphate + Pyrophosphate + Guanosine monophosphate  (cytosol)
   Genes: GMPS

456. "Aldo-Keto Reductase Family 1, Member C4 (Chlordecone Reductase", EC 1.1.1.50
   Hydrogen Ion + NADH + "7a,12a-Dihydroxy-5b-cholestan-3-one" → NAD + "5-b-Cholestane-3a ,7a ,12a-triol"  (cytosol)
   Genes: AKR1C4

457. "3Alpha, 7Alpha, 12Alpha-Trihydroxy-5Beta-Cholestane:NADP+ Oxidoreductase (B-Specific)"
   NADP + "5-b-Cholestane-3a ,7a ,12a-triol" ⇌ Hydrogen Ion + NADPH + "7a,12a-Dihydroxy-5b-cholestan-3-one"  (cytosol)
   Genes: AKR1C4

458. "3Alpha, 7Alpha-Dihydroxy-5Beta-Cholestan-26-Al:NAD+ Oxidoreductase Bile Acid Biosynthesis"
   Water + NAD + "3a,7a-Dihydroxy-5b-cholestan-26-al" ⇌ 2 Hydrogen Ion + NADH + "3a,7a-Dihydroxycoprostanic acid"  (cytosol)
   Genes: ALDH3A2 or ALDH2 or ALDH1B1 or ALDH9A1 or ALDH7A1

459. Alcohol Dehydrogenase Bile Acid Biosynthesis
   NAD + "3 alpha,7 alpha,26-Trihydroxy-5beta-cholestane" ⇌ Hydrogen Ion + NADH + "3a,7a-Dihydroxy-5b-cholestan-26-al"  (cytosol)
   Genes: (ADH1A and ADH1B and ADH1C) or ADH6 or ADH7 or ADH5 or ADH4

460. Cholesterol 25-Hydroxylase, EC 1.14.99.38
   Oxygen + Hydrogen Ion + NADPH + Cholesterol → Water + NADP + 27-Hydroxycholesterol  (cytosol)
   Genes: CH25H

461. Palmitoyl Coenzyme A Hydrolase
   Water + Choloyl-CoA → Hydrogen Ion + Coenzyme A + Cholic acid  (cytosol)
   Genes: ACOT6 or ACOT1 or BAAT or ACOT8

462. RE2112C
   Water + NADP + Cholic acid → Oxygen + Hydrogen Ion + NADPH + Deoxycholic acid  (cytosol)

463. RE2814R
   NAD + 27-Hydroxycholesterol ⇌ Hydrogen Ion + NADH + 7a-Hydroxy-cholestene-3-one  (endoplasmic reticulum)

464. Oxysterol 7-Alpha-Hydroxylase, EC 1.14.13.99
   Oxygen + Hydrogen Ion + NADPH + 24-Hydroxycholesterol → Water + NADP + "(24S)-7Alpha,24-Dihydroxycholesterol"  (endoplasmic reticulum)
   Genes: CYP39A1

465. "Cytochrome P450, Family 46, Subfamily A, Polypeptide 1", EC 1.14.13.98
   Oxygen + Hydrogen Ion + NADPH + Cholesterol → Water + NADP + 24-Hydroxycholesterol  (endoplasmic reticulum)
   Genes: CYP46A1

466. Oxysterol 7Alpha-Hydroxylase, EC 1.14.13.17
   Oxygen + Hydrogen Ion + NADPH + 27-Hydroxycholesterol → Water + NADP + "7-a,27-Dihydroxycholesterol"  (endoplasmic reticulum)
   Genes: CYP7B1

467. Cholate Coenzyme A Ligase, EC 6.2.1.7
   Adenosine triphosphate + Coenzyme A + "3a,7a,12a-Trihydroxy-5b-cholestanoic acid" → Adenosine monophosphate + Pyrophosphate + "(25R)-3alpha,7alpha,12alpha-Trihydroxy-5beta-cholestan-26-oyl-CoA"  (cytosol)
   Genes: SLC27A5 or SLC27A2

468. Propanoyl Coenzyme A C-Acyltransferase, EC 2.3.1.176, 2.3.1.16
   Coenzyme A + "3a,7a,12a-Trihydroxy-5b-24-oxocholestanoyl-CoA" → Propionyl-CoA + Choloyl-CoA  (mitochondrion)
   Genes: ACAA1 or SCP2 or MYO5B

469. UDP-Glucuronosyltransferase (UGT) cytosolic (hyocholic acid)
   Uridine diphosphate glucuronic acid + Hyocholic acid → Uridine 5'-diphosphate + "Hyocholic acid-24glucuronide, HCA-24G"  (cytosol)
   Genes: UGT2B7 or UGT2A1 or UGT2A3

470. Very-Long-Chain-Fatty-Acid Coenzyme A Ligase, EC 6.2.1.7
   Coenzyme A + Adenosine triphosphate + "3a,7a,12a-Trihydroxy-5b-cholestanoic acid" → "(25R)-3alpha,7alpha,12alpha-Trihydroxy-5beta-cholestan-26-oyl-CoA" + Adenosine monophosphate + Pyrophosphate  (compartment x)
   Genes: SLC27A2

471. "3Alpha, 7Alpha-Dihydroxy-5Beta-Cholestan-26-Al:NAD+ Oxidoreductase Bile Acid Biosynthesis"
   Water + NAD + "3a,7a-Dihydroxy-5b-cholestan-26-al" ⇌ 2 Hydrogen Ion + NADH + "3a,7a-Dihydroxycoprostanic acid"  (cytosol)
   Genes: ALDH3A2 or ALDH2 or ALDH1B1 or ALDH9A1 or ALDH7A1

472. RE1807C
   Water + NADP + "3a,7a-Dihydroxy-5b-cholestan-26-al" ⇌ 2 Hydrogen Ion + NADPH + "3a,7a-Dihydroxycoprostanic acid"  (cytosol)

473. "Aldo-Keto Reductase Family 1, Member C4 (Chlordecone Reductase", EC 1.1.1.50
   Hydrogen Ion + NADH + 7a-Hydroxy-5b-cholestan-3-one → NAD + "3a,7a-Dihydroxy-5b-cholestane"  (cytosol)
   Genes: AKR1C4

474. "3Alpha, 7Alpha-Dihydroxy-5Beta-Cholestane:NADP+ Oxidoreductase (B-Specific)"
   NADP + "3a,7a-Dihydroxy-5b-cholestane" ⇌ Hydrogen Ion + NADPH + 7a-Hydroxy-5b-cholestan-3-one  (cytosol)
   Genes: AKR1C4

475. Palmitoyl Coenzyme A Hydrolase
   Water + Propionyl-CoA ⇌ Hydrogen Ion + Coenzyme A + Propionic acid  (cytosol)
   Genes: ACOT6 or ACOT1 or BAAT

476. "Aldo-Keto Reductase Family 1, Member C4 (Chlordecone Reductase", EC 1.1.1.50
   Hydrogen Ion + NADH + "7a,12a-Dihydroxy-5b-cholestan-3-one" → NAD + "5-b-Cholestane-3a ,7a ,12a-triol"  (cytosol)
   Genes: AKR1C4

477. "3Alpha, 7Alpha, 12Alpha-Trihydroxy-5Beta-Cholestane:NADP+ Oxidoreductase (B-Specific)"
   NADP + "5-b-Cholestane-3a ,7a ,12a-triol" ⇌ Hydrogen Ion + NADPH + "7a,12a-Dihydroxy-5b-cholestan-3-one"  (cytosol)
   Genes: AKR1C4

478. " (24R, 25R)-3Alpha, 7Alpha, 12Alpha, 24-Tetrahydroxy-5Beta-Cholestanoyl- Coenzyme A Hydro-Lyase Bile Acid Biosynthesis"
   Water + "3a,7a,12a-Trihydroxy-5b-cholest-24-enoyl-CoA" → "3a,7a,12a,24-Tetrahydroxy-5b-cholestanoyl-CoA"  (compartment x)
   Genes: HSD17B4

479. Hydroxysteroid (17-Beta) Dehydrogenase 4 Bile Acid Biosynthesis
   NAD + "3a,7a,12a,24-Tetrahydroxy-5b-cholestanoyl-CoA" → Hydrogen Ion + NADH + "3a,7a,12a-Trihydroxy-5b-24-oxocholestanoyl-CoA"  (compartment x)
   Genes: HSD17B4

480. Peroxisomal Thiolase 2, EC 2.3.1.176
   Coenzyme A + "3a,7a,12a-Trihydroxy-5b-24-oxocholestanoyl-CoA" → Choloyl-CoA + Propionyl-CoA  (compartment x)
   Genes: SCP2

481. Palmitoyl Coenzyme A Hydrolase
   Water + Choloyl-CoA → Hydrogen Ion + Coenzyme A + Cholic acid  (cytosol)
   Genes: ACOT6 or ACOT1 or BAAT or ACOT8

482. RE2112C
   Water + NADP + Cholic acid → Oxygen + Hydrogen Ion + NADPH + Deoxycholic acid  (cytosol)

483. Deoxycholic acid sulfotransferase
   Phosphoadenosine phosphosulfate + Deoxycholic acid → Hydrogen Ion + "Adenosine 3',5'-diphosphate" + Deoxycholic acid 3-sulfate  (cytosol)
   Genes: SULT2A1

484. RE2814R
   NAD + 27-Hydroxycholesterol ⇌ Hydrogen Ion + NADH + 7a-Hydroxy-cholestene-3-one  (endoplasmic reticulum)

485. Cholesterol 25-Hydroxylase
   Oxygen + Hydrogen Ion + NADPH + Cholesterol → Water + NADP + 25-Hydroxycholesterol  (endoplasmic reticulum)
   Genes: CH25H

486. "Cholest-5-Ene-3Beta, 7Alpha-Diol:NAD+ 3-Oxidoreductase Bile Acid Biosynthesis"
   NADP + 25-Hydroxycholesterol ⇌ Hydrogen Ion + NADPH + 7a-Hydroxy-cholestene-3-one  (endoplasmic reticulum)
   Genes: HSD3B7

487. Oxysterol 7-Alpha-Hydroxylase, EC 1.14.13.99
   Oxygen + Hydrogen Ion + NADPH + 24-Hydroxycholesterol → Water + NADP + "(24S)-7Alpha,24-Dihydroxycholesterol"  (endoplasmic reticulum)
   Genes: CYP39A1

488. "Cytochrome P450, Family 46, Subfamily A, Polypeptide 1", EC 1.14.13.98
   Oxygen + Hydrogen Ion + NADPH + Cholesterol → Water + NADP + 24-Hydroxycholesterol  (endoplasmic reticulum)
   Genes: CYP46A1

489. Oxysterol 7Alpha-Hydroxylase, EC 1.14.13.17
   Oxygen + Hydrogen Ion + NADPH + 27-Hydroxycholesterol → Water + NADP + "7-a,27-Dihydroxycholesterol"  (endoplasmic reticulum)
   Genes: CYP7B1

490. "Cytochrome P450, Family 7, Subfamily A, Polypeptide 1", EC 1.14.13.17
   Oxygen + Hydrogen Ion + NADPH + Cholesterol → Water + NADP + 7a-Hydroxycholesterol  (endoplasmic reticulum)
   Genes: CYP7A1

491. "Hydroxy-Delta-5-Steroid Dehydrogenase, 3 Beta- And Steroid Delta-Isomerase 7", EC 1.1.1.181
   NADP + 7a-Hydroxycholesterol → Hydrogen Ion + NADPH + 7a-Hydroxy-cholestene-3-one  (endoplasmic reticulum)
   Genes: HSD3B7

492. Cholate Coenzyme A Ligase, EC 6.2.1.7
   Adenosine triphosphate + Coenzyme A + "3a,7a,12a-Trihydroxy-5b-cholestanoic acid" → Adenosine monophosphate + Pyrophosphate + "(25R)-3alpha,7alpha,12alpha-Trihydroxy-5beta-cholestan-26-oyl-CoA"  (cytosol)
   Genes: SLC27A5 or SLC27A2

493. Propanoyl Coenzyme A C-Acyltransferase, EC 2.3.1.176, 2.3.1.16
   Coenzyme A + "3a,7a,12a-Trihydroxy-5b-24-oxocholestanoyl-CoA" → Propionyl-CoA + Choloyl-CoA  (mitochondrion)
   Genes: ACAA1 or SCP2 or MYO5B

494. Palmitoyl Coenzyme A Hydrolase
   Water + Propionyl-CoA → Hydrogen Ion + Coenzyme A + Propionic acid  (mitochondrion)
   Genes: ACOT2 or ACOT7

495. Cytochrome P450 27, EC 1.14.13.15
   Oxygen + Hydrogen Ion + NADPH + Cholesterol → Water + NADP + 27-Hydroxycholesterol  (mitochondrion)
   Genes: CYP27A1

496. Ursodeoxycholic acid sulfotransferase
   Phosphoadenosine phosphosulfate + Ursodeoxycholic acid → Hydrogen Ion + "Adenosine 3',5'-diphosphate" + Ursodeoxycholic acid 3-sulfate  (cytosol)
   Genes: SULT2A1

497. Oxysterol 7Alpha-Hydroxylase, EC 1.14.13.17
   Oxygen + Hydrogen Ion + NADPH + 27-Hydroxycholesterol → Water + NADP + "7-a,27-Dihydroxycholesterol"  (endoplasmic reticulum)
   Genes: CYP7B1

498. Choloyl Coenzyme A:Glycine N-Choloyltransferase Bile Acid Biosynthesis, EC 2.3.1.65
   Taurine + Choloyl-CoA ⇌ Coenzyme A + Taurocholic acid  (cytosol)
   Genes: BAAT

499. Palmitoyl Coenzyme A Hydrolase
   Water + Choloyl-CoA → Hydrogen Ion + Coenzyme A + Cholic acid  (cytosol)
   Genes: ACOT6 or ACOT1 or BAAT or ACOT8

500. "Aldo-Keto Reductase Family 1, Member C4 (Chlordecone Reductase", EC 1.1.1.50
   Hydrogen Ion + NADH + 7a-Hydroxy-5b-cholestan-3-one → NAD + "3a,7a-Dihydroxy-5b-cholestane"  (cytosol)
   Genes: AKR1C4

501. "3Alpha, 7Alpha-Dihydroxy-5Beta-Cholestane:NADP+ Oxidoreductase (B-Specific)"
   NADP + "3a,7a-Dihydroxy-5b-cholestane" ⇌ Hydrogen Ion + NADPH + 7a-Hydroxy-5b-cholestan-3-one  (cytosol)
   Genes: AKR1C4

502. Palmitoyl Coenzyme A Hydrolase
   Water + Propionyl-CoA ⇌ Hydrogen Ion + Coenzyme A + Propionic acid  (cytosol)
   Genes: ACOT6 or ACOT1 or BAAT

503. "Aldo-Keto Reductase Family 1, Member C4 (Chlordecone Reductase", EC 1.1.1.50
   Hydrogen Ion + NADH + "7a,12a-Dihydroxy-5b-cholestan-3-one" → NAD + "5-b-Cholestane-3a ,7a ,12a-triol"  (cytosol)
   Genes: AKR1C4